Lactobacillus amylovorus DSM 16698 (Tjmoutinho/Lactobacillus): Glyoxylate and dicarboxylate metabolism
Organism: Lactobacillus amylovorus subsp. animalium DSM 16698
4 reactions and 3 genes.
The model file names no subsystems; reactions are grouped by the subsystem or pathway that their identifiers have in BiGG, VMH, KEGG or MetaCyc, so a group may be only a fragment of its pathway.

reaction | equation | compartment | EC | gene rule | PMID
rxn00324_c: Glycolate:NADP+ oxidoreductase | NADP + Glycolate <=> NADPH + Glyoxalate + H+ | cytosol | 1.1.1.26, 1.1.1.79 | 695563_._3_._peg_._980 and 695563_._3_._peg_._980 | -
rxn00512_c: Glycolate:NAD+ oxidoreductase | NAD + Glycolate <=> NADH + Glyoxalate + H+ | cytosol | 1.1.1.26, 1.1.1.29, 1.1.99.14 | (695563_._3_._peg_._980 and 695563_._3_._peg_._980) or 695563_._3_._peg_._980 | -
rxn00908_c: glycine synthase | NAD + Glycine + Tetrahydrofolate <=> NADH + CO2 + NH3 + 5-10-Methylenetetrahydrofolate | cytosol | 1.4.4.2, 1.8.1.4, 2.1.2.10 | 695563_._3_._peg_._869 | -
rxn01014_c: hydroxypyruvate carboxy-lyase (glycolaldehyde-forming) | H+ + Hydroxypyruvate <=> CO2 + Glycolaldehyde | cytosol | 4.1.1.40 | 695563_._3_._peg_._750 | -

Genes: 695563_._3_._peg_._980, 695563_._3_._peg_._869, 695563_._3_._peg_._750